# Dioxin degradation - Pseudomonas protegens Cab57
KEGG pathway ppro00621
Organism: Pseudomonas protegens Cab57 (Prokaryotes > Bacteria > other Gammaproteobacteria > Pseudomonas)
Projected from a reference pathway through KEGG orthologs, so not all of it need apply to this organism.
Class: Metabolism > Xenobiotics biodegradation and metabolism

Reactions:
  2-Hydroxymuconate <=> gamma-Oxalocrotonate (R03966, EC 5.3.2.6). Catalysed by 4-oxalocrotonate tautomerase: dmpI (PPC_2702).
